A KEGG organism pathway
Organism: Leclercia sp. LSNIH1 (Prokaryotes > Bacteria > Enterobacteria > Leclercia)
The steps and any description are KEGG's general ones. This genome's genes are matched to them by orthology.

Reaction sequence 1:
1. L-Aspartate => 4-Phospho-L-aspartate. ATP + L-Aspartate <=> ADP + 4-Phospho-L-aspartate (R00480, EC 2.7.2.4). Catalysed by aspartate kinase: C2U54_06110; bifunctional aspartokinase / homoserine dehydrogenase 1: C2U54_08320; bifunctional aspartokinase / homoserine dehydrogenase 2: metL (C2U54_04105).
2. 4-Phospho-L-aspartate => L-Aspartate 4-semialdehyde. L-Aspartate 4-semialdehyde + Orthophosphate + NADP+ <=> 4-Phospho-L-aspartate + NADPH + H+ (R02291, EC 1.2.1.11). Catalysed by aspartate-semialdehyde dehydrogenase: asd (C2U54_03115).
3. L-Aspartate 4-semialdehyde => (2S,4S)-4-Hydroxy-2,3,4,5-tetrahydrodipicolinate. L-Aspartate 4-semialdehyde + Pyruvate <=> (2S,4S)-4-Hydroxy-2,3,4,5-tetrahydrodipicolinate + H2O (R10147, EC 4.3.3.7). Catalysed by 4-hydroxy-tetrahydrodipicolinate synthase: C2U54_16175, C2U54_17310, C2U54_21860.
4. (2S,4S)-4-Hydroxy-2,3,4,5-tetrahydrodipicolinate => 2,3,4,5-Tetrahydrodipicolinate. 2,3,4,5-Tetrahydrodipicolinate + NAD+ + H2O <=> (2S,4S)-4-Hydroxy-2,3,4,5-tetrahydrodipicolinate + NADH + H+ (R04198, EC 1.17.1.8). Catalysed by 4-hydroxy-tetrahydrodipicolinate reductase: C2U54_08485. Alternatively: 2,3,4,5-Tetrahydrodipicolinate + NADP+ + H2O <=> (2S,4S)-4-Hydroxy-2,3,4,5-tetrahydrodipicolinate + NADPH + H+ (R04199, EC 1.17.1.8). Catalysed by 4-hydroxy-tetrahydrodipicolinate reductase: C2U54_08485.
5. 2,3,4,5-Tetrahydrodipicolinate => N-Succinyl-2-L-amino-6-oxoheptanedioate. Succinyl-CoA + 2,3,4,5-Tetrahydrodipicolinate + H2O <=> CoA + N-Succinyl-2-L-amino-6-oxoheptanedioate (R04365, EC 2.3.1.117). Catalysed by 2,3,4,5-tetrahydropyridine-2,6-dicarboxylate N-succinyltransferase: dapD (C2U54_09075).
6. N-Succinyl-2-L-amino-6-oxoheptanedioate <=> N-Succinyl-LL-2,6-diaminoheptanedioate. N-Succinyl-LL-2,6-diaminoheptanedioate + 2-Oxoglutarate <=> N-Succinyl-2-L-amino-6-oxoheptanedioate + L-Glutamate (R04475, EC 2.6.1.17). Catalysed by acetylornithine/N-succinyldiaminopimelate aminotransferase: C2U54_02830.
7. N-Succinyl-LL-2,6-diaminoheptanedioate => LL-2,6-Diaminoheptanedioate. N-Succinyl-LL-2,6-diaminoheptanedioate + H2O <=> Succinate + LL-2,6-Diaminoheptanedioate (R02734, EC 3.5.1.18). Catalysed by succinyl-diaminopimelate desuccinylase: C2U54_21825.
8. LL-2,6-Diaminoheptanedioate <=> meso-2,6-Diaminoheptanedioate (R02735, EC 5.1.1.7). Catalysed by diaminopimelate epimerase: C2U54_03740.
9. meso-2,6-Diaminoheptanedioate => L-Lysine. meso-2,6-Diaminoheptanedioate <=> L-Lysine + CO2 (R00451, EC 4.1.1.20). Catalysed by diaminopimelate decarboxylase: C2U54_00015.

Further reactions:
2-Oxoadipate <=> L-2-Aminoadipate. L-2-Aminoadipate + 2-Oxoglutarate <=> 2-Oxoadipate + L-Glutamate (R01939, EC 2.6.1.39). Catalysed by 2-aminoadipate transaminase: C2U54_16365.
meso-2,6-Diaminoheptanedioate => UDP-N-acetylmuramoyl-L-alanyl-gamma-D-glutamyl-meso-2,6-diaminopimelate. ATP + UDP-N-acetylmuramoyl-L-alanyl-D-glutamate + meso-2,6-Diaminoheptanedioate <=> ADP + Orthophosphate + UDP-N-acetylmuramoyl-L-alanyl-gamma-D-glutamyl-meso-2,6-diaminopimelate (R02788, EC 6.3.2.13). Catalysed by UDP-N-acetylmuramoyl-L-alanyl-D-glutamate--2,6-diaminopimelate ligase: C2U54_08700.
UDP-N-acetylmuramoyl-L-alanyl-gamma-D-glutamyl-meso-2,6-diaminopimelate => UDP-N-acetylmuramoyl-L-alanyl-D-glutamyl-6-carboxy-L-lysyl-D-alanyl-D-alanine. ATP + UDP-N-acetylmuramoyl-L-alanyl-gamma-D-glutamyl-meso-2,6-diaminopimelate + D-Alanyl-D-alanine <=> ADP + Orthophosphate + UDP-N-acetylmuramoyl-L-alanyl-D-glutamyl-6-carboxy-L-lysyl-D-alanyl-D-alanine (R04617, EC 6.3.2.10). Catalysed by UDP-N-acetylmuramoyl-tripeptide--D-alanyl-D-alanine ligase: C2U54_08705.
L-Homoserine <=> L-Aspartate 4-semialdehyde. L-Homoserine + NAD+ <=> L-Aspartate 4-semialdehyde + NADH + H+ (R01773, EC 1.1.1.3). Catalysed by bifunctional aspartokinase / homoserine dehydrogenase 1: C2U54_08320; bifunctional aspartokinase / homoserine dehydrogenase 2: metL.
L-Homoserine <=> L-Aspartate 4-semialdehyde. L-Homoserine + NADP+ <=> L-Aspartate 4-semialdehyde + NADPH + H+ (R01775, EC 1.1.1.3). Catalysed by bifunctional aspartokinase / homoserine dehydrogenase 1: C2U54_08320; bifunctional aspartokinase / homoserine dehydrogenase 2: metL.

This pathway is Lysine biosynthesis - Leclercia sp. LSNIH1.
KEGG pathway lei00300
Class: Metabolism > Amino acid metabolism

Modules complete in this genome:
Lysine biosynthesis, succinyl-DAP pathway, aspartate => lysine (M00016)
